Thiamine metabolism in an organism or community that the file does not name
Subsystem of CHOtestFastaAA_SEED_model (natJimenez/eukaryo_methods), a genome-scale metabolic model of an organism or community that the file does not name. It holds 11 reactions and 5 genes.
The model file names no subsystems; reactions are grouped by the subsystem or pathway that their identifiers have in BiGG, VMH, KEGG or MetaCyc, so a group may be only a fragment of its pathway.

reaction | equation | compartment | EC | gene rule | PMID
rxn00440_c0: ATP thiamine diphosphotransferase | ATP + Thiamin -> AMP + TPP + H+ | cytosol_0 | 2.7.6.2 | EGW11036.1 | -
rxn00437_c0: ATP thiamine diphosphate phosphotransferase | ATP + TPP <-> ADP + Thiamin triphosphate | cytosol_0 | 2.7.4.15, 2.7.6.2 | unknown gene | -
rxn00439_c0: Thiamin-triphosphate phosphohydrolase | H2O + Thiamin triphosphate -> Phosphate + TPP + H+ | cytosol_0 | 3.6.1.28 | unknown gene | -
rxn01539_c0: thiamin monophosphate phosphohydrolase | Phosphate + Thiamin <-> H2O + Thiamine phosphate | cytosol_0 | 3.1.3.-, 3.1.3.100, 3.1.3.2 | unknown gene | -
rxn01539_d0: thiamin monophosphate phosphohydrolase d0 | Phosphate + Thiamin <-> H2O + Thiamine phosphate | stroma_0 | 3.1.3.-, 3.1.3.100, 3.1.3.2 | unknown gene | -
rxn02484_d0: ATP:4-amino-5-hydroxymethyl-2-methylpyrimidine 5-phosphotransferase | ATP + Toxopyrimidine -> ADP + H+ + 4-Amino-5-phosphomethyl-2-methylpyrimidine | stroma_0 | 2.7.1.49 | EGW14328.1 or EGV95714.1 | -
rxn03108_d0: ATP:4-amino-2-methyl-5-phosphomethylpyrimidine phosphotransferase | ATP + H+ + 4-Amino-5-phosphomethyl-2-methylpyrimidine <-> ADP + 4-Amino-2-methyl-5-diphosphomethylpyrimidine | stroma_0 | 2.7.4.7 | (EGV95714.1 or EGW14328.1) or (EGV95714.1 or EGW14328.1) | -
rxn02305_d0: 2 methyl 4 amino 5 hydroxymethylpyrimidine diphosphate 4 methyl 5 2 phosphoethyl thiazole 2 methyl 4 aminopyridine 5 methenyltransferase d0 | 4-Methyl-5--2-phosphoethyl-thiazole + 4-Amino-2-methyl-5-diphosphomethylpyrimidine -> PPi + Thiamine phosphate | stroma_0 | 2.5.1.3 | EGW14328.1 or EGV95714.1 | -
rxn20643_d0: thiC gene name d0 | S-Adenosyl-L-methionine + AIR <-> Formate + L-Methionine + 2 H+ + CO + 4-Amino-5-phosphomethyl-2-methylpyrimidine + 5'-Deoxyadenosine | stroma_0 | 4.1.99.17 | unknown gene | -
rxn03075_c0: ATP:4-methyl-5-(2-hydroxyethyl)-thiazole 2-phosphotransferase | ATP + 4-Methyl-5--2-hydroxyethyl-thiazole -> ADP + H+ + 4-Methyl-5--2-phosphoethyl-thiazole | cytosol_0 | 2.7.1.50 | unknown gene | -
rxn03909_d0: 1-Deoxy-D-xylulose-5-phosphate pyruvate-lyase (carboxylating) | Pyruvate + H+ + Glyceraldehyde3-phosphate -> CO2 + 1-deoxy-D-xylulose5-phosphate | stroma_0 | 2.2.1.7 | EGW12314.1 or EGW09388.1 | -